One subsystem of blankName (MetNetComp/sbml2escher), a genome-scale metabolic model of Homo sapiens: 20 reactions and 13 genes.

1. Phytanate:CoA ligase (AMP-forming), EC 6.2.1.24, 6.2.1.3
   ATP + CoA + (3R)-phytanic acid => AMP + (3R)-phytanoyl-CoA + PPi  (cytosol)
   Genes: SLC27A2
   Evidence: PMID 11356164, 11356164
   Rhea 21380; KEGG R03631; MetaNetX MNXR103785, MNXR108311

2. Phytanate:CoA ligase (AMP-forming), EC 6.2.1.24
   ATP + CoA + (3R)-phytanic acid => AMP + (3R)-phytanoyl-CoA + PPi  (peroxisome)
   Genes: SLC27A2
   Evidence: PMID 11356164, 11356164, 10198260, 11591435
   Rhea 21380; KEGG R03631; MetaNetX MNXR108311, MNXR99186

3. phytanoyl-CoA, 2-oxoglutarate:oxygen oxidoreductase (2-hydroxylating), EC 1.14.11.18
   AKG + O2 + (3R)-phytanoyl-CoA => (3R)-2-hydroxyphytanoyl-CoA + CO2 + succinate  (peroxisome)
   Genes: PHYH
   Evidence: PMID 8954107, 8954107, 16186124, 11555634
   Rhea 16065; KEGG R05722; MetaNetX MNXR109782

4. MAR03486, EC 4.1.-.-
   (3R)-2-hydroxyphytanoyl-CoA => formyl-CoA + (2R)-pristanal  (peroxisome)
   Genes: HACL1
   Evidence: PMID 10468558, 10468558, 9166898
   Rhea 25356, 25355; MetaNetX MNXR118525

5. MAR03488, EC 1.14.11.18
   H2O + NAD+ + (2R)-pristanal => (2R)-pristanic acid + 2 H+ + NADH  (peroxisome)
   Genes: PHYH
   Evidence: PMID 9662422, 9662422, 11356164, 11356164
   MetaNetX MNXR95747

6. MAR03493, EC 6.2.1.-
   (2R)-pristanic acid + ATP + CoA => (2R)-pristanoyl-CoA + AMP + PPi  (peroxisome)
   Genes: SLC27A2
   Evidence: PMID 11356164, 11356164, 10198260
   Rhea 47265, 47264; MetaNetX MNXR103786, MNXR123753

7. MAR03491, EC 5.1.99.4
   (2R)-pristanoyl-CoA <=> (2S)-pristanoyl-CoA  (peroxisome)
   Genes: AMACR
   Evidence: PMID 11060344, 11060359, 7649182
   Rhea 40450, 40447; MetaNetX MNXR124916

8. MAR03498, EC 1.3.3.6
   (2S)-pristanoyl-CoA + FAD => FADH2 + trans-2,3-dehydropristanoyl-CoA  (peroxisome)
   Genes: ACOX3 or ACOX1
   Evidence: PMID 11356164, 9271077, 11356164, 8387517, 8943006, 15599942
   Rhea 40460, 40459; MetaNetX MNXR124340

9. MAR03501, EC 4.2.1.17
   H2O + trans-2,3-dehydropristanoyl-CoA => 3-hydroxypristanoyl-CoA  (peroxisome)
   Genes: HADHA and EHHADH and ECI1 and ECI2
   Evidence: PMID 11060359, 16385454, 8902629, 9089413
   MetaNetX MNXR124341

10. MAR03503, EC 1.1.1.35, 1.1.1.211
   3-hydroxypristanoyl-CoA + NAD+ => 3-ketopristanoyl-CoA + H+ + NADH  (peroxisome)
   Genes: ACAA1 and EHHADH and HSD17B4
   Evidence: PMID 11060359, 16385454, 8902629, 9089413

11. 4,8,12-trimethyltridecanoyl-CoA:propanoyl-CoA C2-4,8,12-trimethyltridecanoyltransferase, EC 2.3.1.154
   3-ketopristanoyl-CoA + CoA => 4,8,12-trimethyltridecanoyl-CoA + propanoyl-CoA  (peroxisome)
   Genes: ACAA1 and MYO5B
   Evidence: PMID 10706581, 16685654
   Rhea 10408; KEGG R05330; MetaNetX MNXR109488

12. MAR03506, EC 1.3.3.6
   4,8,12-trimethyltridecanoyl-CoA + FAD => (4R,8R,12R)-trimethyl-(2E)-tridecenoyl-CoA + FADH2  (peroxisome)
   Genes: ACOX3 or ACOX1
   Evidence: PMID 11356164, 9271077, 11356164, 9271077, 9469587

13. MAR03508, EC 4.2.1.17
   (4R,8R,12R)-trimethyl-(2E)-tridecenoyl-CoA + H2O => 3(R)-hydroxy-(4R,8R,12R)-trimethyl-tridecanoyl-CoA  (peroxisome)
   Genes: HADHA and EHHADH and ECI1 and ECI2
   Evidence: PMID 11060359, 11060359

14. MAR03509, EC 1.1.1.35, 1.1.1.211
   3(R)-hydroxy-(4R,8R,12R)-trimethyl-tridecanoyl-CoA + NAD+ => 3-oxo-(4R,8R,12R)-trimethyl-tridecanoyl-CoA + H+ + NADH  (peroxisome)
   Genes: ACAA1 and EHHADH and HSD17B4
   Evidence: PMID 11060359, 11060359

15. MAR03510, EC 2.3.1.16
   3-oxo-(4R,8R,12R)-trimethyl-tridecanoyl-CoA + CoA => (2R,6R,10R)-trimethyl-hendecanoyl-CoA + acetyl-CoA  (peroxisome)
   Genes: ACAA1 and MYO5B
   Evidence: PMID 11060359, 11060359

16. MAR03511, EC 5.1.99.4
   (2R,6R,10R)-trimethyl-hendecanoyl-CoA => (2S,6R,10R)-trimethyl-hendecanoyl-CoA  (peroxisome)
   Genes: AMACR
   Evidence: PMID 11060359, 11060359

17. MAR03512, EC 1.3.3.6
   (2S,6R,10R)-trimethyl-hendecanoyl-CoA + FAD => (2S,6R,10R)-trimethyl-(2E)-hendecenoyl-CoA + FADH2  (peroxisome)
   Genes: ACOX3 or ACOX1
   Evidence: PMID 11356164, 9271077, 11356164, 9271077

18. MAR03513, EC 4.2.1.17
   (2S,6R,10R)-trimethyl-(2E)-hendecenoyl-CoA + H2O => 3(R)-hydroxy-(2S,6R,10)-trimethyl-hendecanoyl-CoA  (peroxisome)
   Genes: HADHA and EHHADH and ECI1 and ECI2
   Evidence: PMID 11060359, 11060359

19. MAR03514, EC 1.1.1.35, 1.1.1.211
   3(R)-hydroxy-(2S,6R,10)-trimethyl-hendecanoyl-CoA + NAD+ => 3-oxo-(2S,6R,10R)-trimethyl-hendecanoyl-CoA + H+ + NADH  (peroxisome)
   Genes: ACAA1 and EHHADH and HSD17B4
   Evidence: PMID 11060359, 11060359

20. MAR03515, EC 2.3.1.154
   3-oxo-(2S,6R,10R)-trimethyl-hendecanoyl-CoA + CoA => 4(R),8-dimethyl-nonanoyl-CoA + propanoyl-CoA  (peroxisome)
   Genes: ACAA1 and MYO5B
   Evidence: PMID 11060359, 11060359

Genes: SLC27A2, PHYH, HACL1, AMACR, ACOX3, ACOX1, HADHA, EHHADH, ECI1, ECI2, ACAA1, HSD17B4, MYO5B

Subsystem: Beta oxidation of phytanic acid (peroxisomal)